One subsystem of KBase model GCF_000014805.1, a genome-scale metabolic model of Aeromonas hydrophila subsp. hydrophila ATCC 7966: 7 reactions and 11 genes.
The model file names no subsystems; reactions are grouped by the subsystem or pathway that their identifiers have in BiGG, VMH, KEGG or MetaCyc, so a group may be only a fragment of its pathway.

reaction | equation | compartment | EC | gene rule | PMID
(S)-3-Hydroxybutanoyl-CoA:NAD+ oxidoreductase | NAD + (S)-3-Hydroxybutyryl-CoA <=> NADH + H+ + Acetoacetyl-CoA | cytosol | 1.1.1.211, 1.1.1.35 | fadJ [AHA_2154] and fadB [AHA_0139] | -
Acetyl-CoA:acetyl-CoA C-acetyltransferase | 2 Acetyl-CoA <=> CoA + Acetoacetyl-CoA | cytosol | 2.3.1.9 | (fadA [AHA_0138] and fadI [AHA_2153]) or (fadA [AHA_0138] and AHA_RS10845 [AHA_2143] and fadI [AHA_2153]) | -
acyl-CoA dehydrogenase (octanoyl-CoA) | NADH + H+ + (2E)-Octenoyl-CoA => NAD + Octanoyl-CoA | cytosol | - | fadE [AHA_1573] and AHA_RS06775 [AHA_1346] | -
acyl-CoA dehydrogenase (tetradecanoyl-CoA) | NADH + H+ + (2E)-Tetradecenoyl-CoA => NAD + Myristoyl-CoA | cytosol | - | fadE [AHA_1573] and AHA_RS06775 [AHA_1346] | -
(S)-3-Hydroxybutanoyl-CoA 3-epimerase | (S)-3-Hydroxybutyryl-CoA <=> (R)-3-Hydroxybutanoyl-CoA | cytosol | 5.1.2.3 | fadB [AHA_0139] and fadJ [AHA_2154] | -
(S)-3-Hydroxybutanoyl-CoA hydro-lyase | (S)-3-Hydroxybutyryl-CoA <=> H2O + Crotonyl-CoA | cytosol | 4.2.1.-, 4.2.1.17, 4.2.1.55 | AHA_RS18460 [AHA_3654] and fadJ [AHA_2154] and AHA_RS10440 [AHA_2060] and fadB [AHA_0139] and AHA_RS10545 [AHA_2081] | -
Butanoyl-CoA:oxygen 2-oxidoreductase | Crotonyl-CoA + FADH2 => FAD + H+ + Butyryl-CoA | cytosol | 1.3.3.6, 1.3.8.1, 1.3.99.- | AHA_RS10530 [AHA_2078] | -

Genes: fadJ, fadB, fadA, fadI, AHA_RS10845, fadE, AHA_RS06775, AHA_RS10530, AHA_RS18460, AHA_RS10440, AHA_RS10545

Subsystem: Fatty Acid Degradation